# De Novo Triacylglycerol Biosynthesis TG(i-21:0/21:0/a-15:0) (SMP0148278)

Organism: Mus musculus
Category: Metabolite Pathway / Metabolic

## Summary
A triglyceride (TG, triacylglycerol, TAG, or triacylglyceride) is an ester derived from glycerol and three fatty acids. Triglycerides are the main constituents of body fat in humans and other animals, as well as vegetable fat. They are also present in the blood to enable the bidirectional transference of adipose fat and blood glucose from the liver, and are a major component of human skin oils. (Wikipedia) De novo biosynthesis of triglycerides is also known as the phosphatidic acid pathway, and it is mainly associated with the liver and adipose tissue. All membrane-localized enzymes are coloured dark green in the image. First, dihydroxyacetone phosphate (or glycerone phosphate) from glycolysis is used by the cytosolic enzyme glycerol-3-phosphate dehydrogenase [NAD(+)] to synthesize sn-glycerol 3-phosphate. Second, the mitochondrial outer membrane enzyme glycerol-3-phosphate acyltransferase esterifies an acyl-group to the sn-1 position of sn-glycerol 3-phosphate to form 1-acyl-sn-glycerol 3-phosphate (lysophosphatidic acid or LPA). The next three steps are localized to the endoplasmic reticulum membrane. The enzyme 1-acyl-sn-glycerol-3-phosphate acyltransferase converts LPA into phosphatidic acid (1,2-diacyl-sn-glycerol 3-phosphate) by esterifying an acyl-group to the sn-2 position of the glycerol backbone. Next, magnesium-dependent phosphatidate phosphatase catalyzes the conversion of phosphatidic acid into diacylglycerol. Last, the enzyme diacylglycerol O-acyltransferase synthesizes triacylglycerol from diacylglycerol and a fatty acyl-CoA.

## Reactions among these elements
1. Dihydroxyacetone phosphate + NADH => Glycerol 3-phosphate + NAD; catalyst: Glycerol-3-phosphate dehydrogenase [NAD(+)], cytoplasmic (Gpd1)
2. Isoheneicosanoyl-CoA + Glycerol 3-phosphate => Coenzyme A + LysoPA(i-21:0/0:0); catalyst: Glycerol-3-phosphate acyltransferase (Gpam)
3. LysoPA(i-21:0/0:0) + Heneicosanoyl-CoA => Coenzyme A + PA(i-21:0/21:0); catalyst: 1-Acyl-sn-glycerol-3-phosphate acyltransferase
4. PA(i-21:0/21:0) + Water => DG(i-21:0/21:0/0:0) + Phosphate; catalyst: Phosphatidate phosphatase
5. DG(i-21:0/21:0/0:0) + Anteisopentadecanoyl-CoA => TG(i-21:0/21:0/a-15:0) + Coenzyme A; catalyst: Diacylglycerol O-acyltransferase

## Proteins
Glycerol-3-phosphate dehydrogenase [NAD(+)], cytoplasmic (Gpd1, P13707)

## Metabolites
Anteisopentadecanoyl-CoA; Coenzyme A; DG(i-21:0/21:0/0:0); Dihydroxyacetone phosphate; Glycerol 3-phosphate; Heneicosanoyl-CoA; Hydrogen Ion; Isoheneicosanoyl-CoA; LysoPA(i-21:0/0:0); NAD; NADH; PA(i-21:0/21:0); Phosphate; TG(i-21:0/21:0/a-15:0); Water

## References
PMID 3027100, PMID 3755721, PMID 3015943, PMID 1721057, PMID 16682971, PMID 16141072, PMID 9299423, PMID 14656967, PMID 15367102, PMID 11792863, PMID 11138012, PMID 9789033